One subsystem of LPL_RA11 (Devlin-Moyer/macaw), a genome-scale metabolic model of Lactiplantibacillus plantarum WCFS1: 3 reactions and 3 genes.

- alpha-D-glucosamine 6-phosphate + H2O ⇌ ammonium + beta-D-fructofuranose 6-phosphate in the system. glucosamine-6-phosphate deaminase;glucosamine 6-phosphate isomerase (EC 3.5.99.6), encoded by lp_0226.
- ATP + N-Acetyl-D-glucosamine → ADP + N-Acetyl-D-glucosamine 6-phosphate + H+ in the system. N-acetyl-D-glucosamine kinase;N-acetylglucosamine kinase (EC 2.7.1.59), encoded by lp_0441.
- N-Acetyl-D-glucosamine 6-phosphate + H2O → acetate + D-Glucosamine phosphate in the system. N-acetylglucosamine-6-phosphate deacetylase (EC 3.5.1.25), encoded by lp_0562.

Subsystem: chitin derivatives degradation